29382.24 (emmamglass/PATHGENN), a genome-scale metabolic model of Staphylococcus cohnii: subsystems with one or two reactions
The model file names no subsystems; reactions are grouped by the subsystem or pathway that their identifiers have in BiGG, VMH, KEGG or MetaCyc, so a group may be only a fragment of its pathway.
Identifiers like ast:Asulf_00050 are KEGG genes, often of other species, which seem to stand in for this genome's matching genes.

Biosynthesis of unsaturated fatty acids
- 3-Oxostearoyl-CoA + NADPH + H+ <-> 3-Hydroxystearoyl-CoA + NADP in the cytosol. rxn07573 (EC 1.1.1.-), encoded by ast:Asulf_00050 or fln:FLA_0019 or wfu:AXE80_11215 or puf:UFO1_1421 or luo:HHL09_15485 or spsy:AZE41_06170 or scoh:BZ166_12170 or naj:B1756_11425 or scoh:BZ166_12130 or snl:BJD96_08250.

Lipopolysaccharide biosynthesis
- UDP-2,3-bis(3-hydroxytetradecanoyl)glucosamine + Lipid X <-> Lipid A disaccharide + UDP in the cytosol. Udp-2,3-Bis(3-Hydroxytetradecanoyl)Glucosamine:2,3-Bis-(3-Hydroxytetradecanoyl)-Alpha-D-Glucosaminyl-1-Phosphate 2,3-Bis(3-Hydroxytetradecanoyl)-Glucosaminyltransferase (EC 2.4.1.182), encoded by bacc:BRDCF_p905.
- KDO + CTP -> CMP-KDO + PPi + H+ in the cytosol. CTP:3-deoxy-D-manno-octulosonate cytidylyltransferase (EC 2.7.7.38), encoded by lyj:FKV23_08795.

Phenylpropanoid biosynthesis
- beta-D-Glucosyl-2-coumarinate + H2O <-> 2-Coumarinate + beta-D-Glucose in the cytosol. Beta-D-Glucosyl-2-Coumarinate Glucohydrolase (EC 3.2.1.21), encoded by noa:BKM31_32915.
- 5-Hydroxyferuloyl-CoA + S-Adenosyl-L-methionine <-> Sinapoyl-CoA + S-Adenosyl-homocysteine + H+ in the cytosol. S-Adenosyl-L-Methionine:Caffeoyl-Coa 3-O-Methyltransferase (EC 2.1.1.104), encoded by bce:BC4378.

Carbon fixation in photosynthetic organisms
- D-fructose-6-phosphate + Glyceraldehyde3-phosphate <-> D-Xylulose5-phosphate + D-Erythrose4-phosphate in the cytosol. Transketolase, Putative (EC 2.2.1.1), encoded by apv:Apar_0129 or snl:BJD96_07940.
- D-Erythrose4-phosphate + Glycerone-phosphate <-> Sedoheptulose 1,7-bisphosphate in the cytosol. Sedoheptulose 1,7-Bisphosphate D-Glyceraldehyde-3-Phosphate-Lyase (EC 4.1.2.-, 4.1.2.13), encoded by scoh:BZ166_08280 or scoh:BZ166_05625.

pyruvate fermentation to acetate and lactate I
- NAD + CoA + Pyruvate <-> NADH + CO2 + Acetyl-CoA in the cytosol. Pyruvate Dehydrogenase (EC 1.2.1.-, 1.2.1.M10, 1.2.4.1), encoded by snl:BJD96_06760 or scoh:BZ166_00410 or scoh:BZ166_00415 or grc:GI584_10235 or scoh:BZ166_00400 or tte:TTE1674 or sxo:SXYL_01840 or pin:Ping_2779.

superpathway of cytosolic glycolysis (plants), pyruvate dehydrogenase and TCA cycle
- NAD + CoA + 2-Oxoglutarate <-> Succinyl-CoA + NADH + CO2 in the cytosol. 2-Oxoglutarate dehydrogenase complex (EC 1.2.1.M9, 1.2.4.2, 1.8.1.4), encoded by snl:BJD96_06760 or grc:GI584_10235 or snl:BJD96_07195 or scoh:BZ166_00400 or tte:TTE1674 or scoh:BZ166_11225 or pin:Ping_2779.

cyanate degradation
- H+ + H2CO3 <-> H2O + CO2 in the cytosol. Carbonic acid hydro-lyase (EC 4.2.1.1), encoded by asip:AQUSIP_11000.

Polycyclic aromatic hydrocarbon degradation
- Phthalate + NADH + O2 + H+ -> Phthalate-4,5-cis-dihydrodiol + NAD in the cytosol. Phthalate,NADH:oxygen oxidoreductase (4,5-hydroxylating) (EC 1.14.12.7), encoded by boh:AKI39_21320.
- 1-Hydroxy-2-naphthoate + NADH + O2 + 2 H+ -> 1,2-Naphthalenediol + H2O + NAD + CO2 in the cytosol. 1-Hydroxy-2-Naphthoate,Nadh:Oxygen Oxidoreductase (2-Hydroxylating, Decarboxylating) (EC 1.14.13.1, 1.14.13.135), encoded by ffa:FFWV33_18305.

enterobacterial common antigen biosynthesis
- UDP-N-acetylglucosamine + Undecaprenylphosphate <-> Undecaprenyl diphospho N-acetyl-glucosamine + UMP in the cytosol. Udp-N-Acetyl-D-Glucosamine:Undecaprenyl-Phosphate N-Acetyl-D-Glucosamine Phosphotransferase (EC 2.7.8.33), encoded by scoh:BZ166_01805.

trehalose degradation I (low osmolarity)
- H2O + Trehalose 6-phosphate <-> beta-D-Glucose + beta-D-Glucose 6-phosphate in the cytosol. R06113 (EC 3.2.1.122, 3.2.1.93), encoded by scoh:BZ166_03440 or elp:P12B_c3817.

citrate lyase activation
- ATP + Dephospho-CoA <-> 2'-(5''-triphosphoribosyl)-3'-dephospho-CoA + Adenine in the cytosol. Atp:3'-Dephospho-Coa 5-Triphosphoribosyltransferase (EC 2.4.2.52, 2.7.8.25), encoded by auh:AWM75_07060.

glycerol degradation V
- Phosphoenolpyruvate + Glycerone -> Pyruvate + Glycerone-phosphate in the cytosol. Phosphoenolpyruvate:glycerone phosphotransferase (EC 2.7.1.121), encoded by snl:BJD96_11625 or scoh:BZ166_02300 or scoh:BZ166_07060 or scoh:BZ166_07065 or snl:BJD96_11615 or cai:Caci_1098.

Caprolactam degradation
- 2-Oxepanone + H2O -> 6-Hydroxyhexanoate + H+ in the cytosol. epsilon-Caprolactone lactonohydrolase (EC 3.1.1.-, 3.1.1.17), encoded by seq:SZO_15360 or aol:S58_03070 or lyg:C1N55_02070 or bbay:A4V04_09410 or lmoi:VV02_08280 or sez:Sez_0446 or lmoi:VV02_16325.
- N-Cyclohexylformamide + H+ <-> Cyclohexyl isocyanide + H2O in the cytosol. N-cyclohexylformamide hydro-lyase (EC 4.2.1.103), encoded by bdf:WI26_18185 or mlg:CWB41_14540.

C5-Branched dibasic acid metabolism
- H+ + cis-Aconitate -> Itaconate + CO2 in the cytosol. cis-Aconitate carboxy-lyase (EC 4.1.1.6), encoded by bpdz:BBN53_18000.
- Itaconate + ATP + CoA <-> Itaconyl-CoA + ADP + Phosphate in the cytosol. Itaconate--CoA ligase (ADP-forming) (EC 6.2.1.5), encoded by snl:BJD96_08425 or scoh:BZ166_12080 or loki:Lokiarch_44460.

fatty acid beta-oxidation II (peroxisome)
- Hexanoyl-CoA + O2 -> (2E)-Hexenoyl-CoA + H2O2 in the cytosol. Acyl-Coa Oxidase (EC 1.3.3.6), encoded by csh:Closa_3930.

Arachidonic acid metabolism
- 15(S)-HPETE + 2 GSH -> 15(S)-HETE + H2O + Oxidized glutathione in the cytosol. Glutathione: 15-HPETE oxidoreductase (EC 1.11.1.9), encoded by scoh:BZ166_11765.
- 5(S)-HPETE + 2 GSH -> 5-HETE + H2O + Oxidized glutathione in the cytosol. Glutathione: 5-HPETE oxidoreductase (EC 1.11.1.9), encoded by scoh:BZ166_11765.

Polyketide sugar unit biosynthesis
- dTDP-3-amino-3,6-dideoxy-D-glucose + 2 S-Adenosyl-L-methionine -> dTDP-D-mycaminose + 2 S-Adenosyl-homocysteine + 2 H+ in the cytosol. S-Adenosyl-L-Methionine:Dtdp-3-Amino-3,6-Dideoxy-Alpha-D-Glucopyranose 3-N,N-Dimethyltransferase (EC 2.1.1.235), encoded by samb:SAM23877_5630.

Geraniol degradation
- 5-Methyl-3-oxo-4-hexenoyl-CoA + CoA <-> Dimethylacryloyl-CoA + Acetyl-CoA in the cytosol. 3-methylcrotonyl-CoA:acetyl-CoA C-acyltransferase (EC 2.3.1.-, 2.3.1.16), encoded by snl:BJD96_13670.
- 7-Methyl-3-oxo-6-octenoyl-CoA + CoA <-> 5-Methylhex-4-enoyl-CoA + Acetyl-CoA in the cytosol. 7-methyl-3-oxo-6-octenoyl-CoA:acetyl-CoA C-acyltransferase (EC 2.3.1.-, 2.3.1.16), encoded by snl:BJD96_13670.

Ethylbenzene degradation
- Benzoyl acetyl-CoA + CoA <-> Benzoyl-CoA + Acetyl-CoA in the cytosol. R05506 (EC 2.3.1.-, 2.3.1.16), encoded by snl:BJD96_13670.

beta-alanine biosynthesis II
- ATP + CoA + Propionate -> PPi + AMP + H+ + Propionyl-CoA in the cytosol. Propionate--Coa Ligase (EC 6.2.1.1, 6.2.1.17), encoded by scoh:BZ166_04075 or scoh:BZ166_09730.

unsaturated, even numbered fatty acid beta-oxidation
- 3-Hydroxybutanoyl-CoA <-> H2O + Crotonyl-CoA in the cytosol. Atech2 (EC 4.2.1.119, 4.2.1.17, 4.2.1.55), encoded by dex:HWD60_13890.

Lipoic acid metabolism
- (R)-Lipoic acid + ATP -> PPi + Lipoyl-AMP in the cytosol. ATP:lipoate adenylyltransferase (EC 2.7.7.63), encoded by scoh:BZ166_05505 or scoh:BZ166_00710 or scg:SCI_0935 or chy:CHY_0495.
- Lipoyl-AMP + Apoprotein <-> Protein N6-(lipoyl)lysine + AMP + 2 H+ in the cytosol. rxn07585 (EC 2.7.7.63), encoded by scoh:BZ166_05505 or scoh:BZ166_00710 or scg:SCI_0935 or chy:CHY_0495.

Butirosin and neomycin biosynthesis
- NADPH + FMN + H+ <-> NADP + FMNH2 in the cytosol. FMN reductase (EC 1.5.1.-, 1.5.1.29, 1.5.1.38), encoded by scoh:BZ166_05735 or scoh:BZ166_05330 or ava:Ava_2443 or snl:BJD96_13085.

Steroid biosynthesis
- 2 Farnesyldiphosphate -> PPi + H+ + Presqualene diphosphate in the cytosol. Farnesyl-diphosphate:farnesyl-diphosphate farnesyltransferase (EC 2.5.1.-, 2.5.1.103, 2.5.1.21), encoded by scoh:BZ166_10095.
- Presqualene diphosphate + NADPH -> Supraene + NADP + PPi in the cytosol. SQS (EC 1.3.1.96, 2.5.1.21), encoded by scoh:BZ166_10095.

superpathway of ergosterol biosynthesis I
- NADPH + 2 Farnesyldiphosphate -> NADP + 2 PPi + H+ + Supraene in the cytosol. Farnesyl-diphosphate farnesyltransferase (EC 2.5.1.21), encoded by scoh:BZ166_10095.

Tyrosine metabolism
- 3,4-Dihydroxymandelaldehyde + NADH + H+ <-> 3,4-Dihydroxyphenylethyleneglycol + NAD in the cytosol. 3,4-Dihydroxyphenylglycolaldehyde Reductase (EC 1.1.1.1), encoded by sca:SCA_2372 or reh:H16_B1699 or bcr:BCAH187_A3528 or efi:OG1RF_10106 or ssp:SSP1623 or reh:H16_B0517 or btw:BF38_4662.
- 3-Fumarylpyruvate + H2O -> Pyruvate + H+ + Fumarate in the cytosol. 3-Fumarylpyruvate Fumarylhydrolase (EC 3.7.1.-, 3.7.1.20, 3.7.1.5), encoded by far:ABE41_018105.

Retinol metabolism
- Retinol + NAD <-> Retinal + NADH + H+ in the cytosol. Retinol Dehydrogenase (EC 1.1.1.1, 1.1.1.105), encoded by sca:SCA_2372 or reh:H16_B1699 or bcr:BCAH187_A3528 or efi:OG1RF_10106 or ssp:SSP1623 or reh:H16_B0517 or btw:BF38_4662.

Carbon fixation pathways in prokaryotes
- NADP + Propionyl-CoA <-> NADPH + H+ + Acrylyl-CoA in the cytosol. Propanoyl-Coa:Nadp+ 2-Oxidoreductase, Nucleus (EC 1.3.1.-, 1.3.1.84), encoded by scoh:BZ166_07105.

Dioxin degradation
- SALC + NADH + O2 + 2 H+ -> H2O + NAD + CO2 + Catechol in the cytosol. Salicylate Nadh Oxygen Oxidoreductase 1 Hydroxylating Decarboxylating (EC 1.14.13.1), encoded by ffa:FFWV33_18305.

Biosynthesis of ansamycins
- Aminofructose 6-phosphate + ribose-5-phosphate <-> Iminoerythrose 4-phosphate + Sedoheptulose7-phosphate in the cytosol. 1-deoxy-1-imino-D-erythrose 4-phosphate synthase (EC 2.2.1.1), encoded by apv:Apar_0129 or snl:BJD96_07940.

lactose degradation II
- 3-Ketolactose + H2O <-> 3-Keto-beta-D-galactose + beta-D-Glucose in the cytosol. 3-Ketolactose Hydrolase (EC 3.2.1.23), encoded by scoh:BZ166_05170 or mbas:ALGA_0699.

molybdenum cofactor biosynthesis
- Molybdopterin + ATP <-> 5'-O-{[({[(5aR,8R,9aR)-2-amino-4-oxo-6-sulfanyl-7-sulfido-3,5,5a,8,9a,10-hexahydro-4H-pyrano[3,2-g]pteridin-8-yl]methoxy}phosphinato)oxy]phosphinato}adenosine + PPi in the cytosol. ATP:molybdopterin adenylyltransferase (EC 2.7.7.75), encoded by scoh:BZ166_07620.
- Molybdate + H+ + 5'-O-{[({[(5aR,8R,9aR)-2-amino-4-oxo-6-sulfanyl-7-sulfido-3,5,5a,8,9a,10-hexahydro-4H-pyrano[3,2-g]pteridin-8-yl]methoxy}phosphinato)oxy]phosphinato}adenosine <-> Mo-molybdopterin + H2O + AMP in the cytosol. Adenylyl-Molybdopterin:Molybdate Molybdate Transferase (Amp-Forming) (EC 2.10.1.1), encoded by iva:Isova_2221 or snl:BJD96_03525 or aai:AARI_04680.

ribose phosphorylation
- Ribose <-> beta-D-Ribofuranose in the cytosol. D-Ribose Pyranase (EC 5.-.-.-, 5.4.99.-, 5.4.99.62), encoded by scoh:BZ166_11530.

Aminoacyl-tRNA biosynthesis
- Glu-tRNA(Gln) + H2O + ATP + L-Glutamine <-> Gln-tRNA(Gln) + ADP + Phosphate + L-Glutamate + H+ in the cytosol. Glu-Trna(Gln):L-Glutamine Amido-Ligase(Adp-Forming) (EC 6.3.5.7), encoded by scoh:BZ166_08910 or scoh:BZ166_08915 or scoh:BZ166_08905.
- Asn-tRNA(Asn) + ADP + Phosphate + L-Glutamate + 2 H+ <-> Asp-tRNA(Asn) + H2O + ATP + L-Glutamine in the cytosol. Asp-tRNA(Asn):L-glutamine amido-ligase (ADP-forming) (EC 6.3.5.6), encoded by scoh:BZ166_08910 or scoh:BZ166_08915 or scoh:BZ166_08905.

Lysine degradation
- 5-Oxopentanoate + H2O + NAD <-> Glutarate + NADH + 2 H+ in the cytosol. glutarate-semialdehyde:NAD+ oxidoreductase (EC 1.2.1.20), encoded by snl:BJD96_01375.
- D-Lysine + 2-Oxo acid <-> 2-Oxo-6-aminocaproate + D-Amino acid in the cytosol. D-Lysine:2-oxocarboxylate aminotransferase (EC 2.6.1.21), encoded by snl:BJD96_05630.

superpathway of seleno-compound metabolism
- O-Acetyl-L-serine + Selenide <-> Acetate + Selenocysteine in the cytosol. O3-Acetyl-L-serine acetate-lyase (adding hydrogen sulfide) (EC 2.5.1.47), encoded by scoh:BZ166_03230.

Flavone and flavonol biosynthesis
- Luteolin 7-O-[beta-D-glucuronosyl-(1->2)-beta-D-glucuronide]-4'-O-beta-D- glucuronide + H2O <-> Luteolin 7-O-beta-D-diglucuronide + beta-D-Glucuronic acid in the cytosol. beta-D-glucuronoside glucuronosohydrolase (EC 3.2.1.31), encoded by scoh:BZ166_06610.

base-degraded thiamine salvage
- NH3 + Toxopyrimidine -> (4-amino-2-methylpyrimidin-5-yl)methanaminium + H2O + H+ in the cytosol. 4-amino-5-aminomethyl-2-methylpyrimidine aminohydrolase (EC 3.5.99.2), encoded by scoh:BZ166_08430.

Ether lipid metabolism
- Plasmenylethanolamine + H2O <-> 2-Acyl-1-(1-alkenyl)-sn-glycero-3-phosphate + H+ + Aminoethanol in the cytosol. R07385 (EC 3.1.4.4), encoded by cnc:CNE_2c09000.

rubber biosynthesis
- Isopentenyldiphosphate + Farnesyldiphosphate -> trans,trans,cis-Geranylgeranyl diphosphate + PPi + H+ in the cytosol. Farnesyl Diphosphate:Isopentenyl Diphosphate Farnesyl Cistransferase (EC 2.5.1.-), no gene assigned.

iron reduction and absorption
- 2 Fe2+ [extracellular] <-> 2 Fe2+ [cytosol]. RXN-9458.ce, no gene assigned.

poly(ribitol phosphate) wall teichoic acid biosynthesis I (B. subtilis)
- Undecaprenyl diphospho N-acetyl-glucosamine + UDP-N-acetyl-D-mannosamine <-> N-Acetyl-beta-D-mannosaminyl-1,4-N-acetyl-D- glucosaminyldiphosphoundecaprenol + UDP in the cytosol. Udp-N-Acetyl-D-Mannosamine:N-Acetyl-Beta-D-Glucosaminyldiphosphoundecaprenol Beta-1,4-N-Acetylmannosaminyltransferase (EC 2.4.1.187), no gene assigned.

L-lysine biosynthesis I
- Pyruvate + L-Aspartate4-semialdehyde -> Dihydrodipicolinate + 2 H2O + H+ in the cytosol. L-Aspartate-4-Semialdehyde Hydro-Lyase (Adding Pyruvate And Cyclizing) (EC 4.2.1.52), no gene assigned.

nitrate reduction I (denitrification)
- Nitrite [extracellular] + Nitrate [extracellular] <-> Nitrite [cytosol] + Nitrate [cytosol]. Trans-Rxn0-239.Cp, no gene assigned.

nitrite-dependent anaerobic methane oxidation
- 2 NO <-> N2 + O2 in the cytosol. R09996, no gene assigned.

hydrogen production I
- 2 Oxidized-ferredoxins + NAD + 2 H2 <-> 2 Reduced-ferredoxins + NADH + 3 H+ in the cytosol. bifurcating [FeFe] hydrogenase (EC 1.12.1.4), no gene assigned.

1,3-propanediol biosynthesis (engineered)
- D-Glucose [extracellular] + H+ [extracellular] <-> D-Glucose [cytosol] + H+ [cytosol]. D-glucose transport in via proton symport, no gene assigned.